One subsystem of Model Exported from COBRA Toolbox (emilpaulitz/PCM), a genome-scale metabolic model of an organism or community that the file does not name: 6 reactions and 3 genes.

1. (R)-S-Lactoylglutathione hydrolase
   H2O, water + (R)-S-Lactoylglutathione → Glutathione + 2 H+, proton + (R)-Lactate  (chloroplast)
   Genes: ATws_4_1G15050

2. (R)-S-Lactoylglutathione hydrolase (reversible)
   Glutathione + 2 H+, proton + (R)-Lactate → H2O, water + (R)-S-Lactoylglutathione  (chloroplast)
   Genes: ATws_4_1G15050

3. (R)-S-Lactoylglutathione hydrolase
   H2O, water + (R)-S-Lactoylglutathione → Glutathione + 2 H+, proton + (R)-Lactate  (chloroplast)
   Genes: ATws_4_2G30170

4. (R)-S-Lactoylglutathione hydrolase (reversible)
   Glutathione + 2 H+, proton + (R)-Lactate → H2O, water + (R)-S-Lactoylglutathione  (chloroplast)
   Genes: ATws_4_2G30170

5. (R)-S-Lactoylglutathione methylglyoxal-lyase (isomerizing)
   (R)-S-Lactoylglutathione → Glutathione + H+, proton + Methylglyoxal  (chloroplast)
   Genes: ATws_4_1G60320

6. (R)-S-Lactoylglutathione methylglyoxal-lyase (isomerizing) (reversible)
   Glutathione + H+, proton + Methylglyoxal → (R)-S-Lactoylglutathione  (chloroplast)
   Genes: ATws_4_1G60320

Genes: ATws_4_1G15050, ATws_4_2G30170, ATws_4_1G60320

Subsystem: MetaCyc:methylglyoxal degradation I